Pyrimidine metabolism in Aerococcus christensenii
Subsystem of 87541.3 (emmamglass/bacterialvaginosis_interactions), a genome-scale metabolic model of Aerococcus christensenii. It holds 30 reactions and 35 genes.
The model file names no subsystems; reactions are grouped by the subsystem or pathway that their identifiers have in BiGG, VMH, KEGG or MetaCyc, so a group may be only a fragment of its pathway.
Gene identifiers with a prefix, such as acg:AWM71_02960, appear to be sequence matches in KEGG and can belong to other species.

1. Dutp Pyrophosphatase (rxn32257_c), EC 3.6.1.19, 3.6.1.23
   H2O + dUTP => PPi + 2 H+ + dUMP  (cytosol)
   Genes: acg:AWM71_02960 or acg:AWM71_05960 or ntr:B0W44_04475

2. Dcmp Aminohydrolase (rxn31917_c), EC 3.5.4.12
   H2O + H+ + dCMP <=> NH3 + dUMP  (cytosol)
   Genes: acg:AWM71_07590

3. ATP:dUMP phosphotransferase (rxn30447_c), EC 2.7.4.4, 2.7.4.9
   ATP + H+ + dUMP <=> ADP + dUDP  (cytosol)
   Genes: acg:AWM71_04195

4. 2'-Deoxyuridine 5'-diphosphate:oxidized-thioredoxin (rxn30431_c), EC 1.17.4.1
   UDP + trdrd <=> dUDP + H2O + trdox  (cytosol)
   Genes: aur:HMPREF9243_0415 or acg:AWM71_02300 or vhl:BME96_09130 or aun:AWM73_07440 or pzi:CWO85_01355 or acg:AWM71_02290

5. Thioredoxin Reductase (Nadph) (rxn32758_c), EC 1.6.4.5, 1.8.1.9
   trdox + NADPH + H+ <=> trdrd + NADP  (cytosol)
   Genes: rbt:NOVO_01650 or acg:AWM71_03505 or acg:AWM71_02585 or myn:MyAD_13165 or dmt:DESME_05520

6. 2'-Deoxycytidine diphosphate:oxidized-thioredoxin 2'-oxidoreductase (rxn30430_c), EC 1.17.4.1
   CDP + trdrd <=> H2O + dCDP + trdox  (cytosol)
   Genes: aur:HMPREF9243_0415 or acg:AWM71_02300 or vhl:BME96_09130 or aun:AWM73_07440 or pzi:CWO85_01355 or acg:AWM71_02290

7. Cytidylate Kinase (rxn28376_c), EC 2.7.4.14, 2.7.4.25
   dCMP + ATP + H+ <=> dCDP + ADP  (cytosol)
   Genes: acg:AWM71_01385

8. 5'-Nucleotidase (Dump) (rxn29956_c), EC 3.1.3.5
   H2O + dUMP => Deoxyuridine + Phosphate  (cytosol)
   Genes: bana:BARAN1_0251

9. deoxyuridine:orthophosphate 2-deoxy-D-ribosyltransferase (rxn01799_c), EC 2.4.2.1, 2.4.2.23, 2.4.2.3
   Phosphate + Deoxyuridine <=> deoxyribose-1-phosphate + Uracil  (cytosol)
   Genes: pbf:CFX0092_A2771

10. UMP diphosphorylase (rxn29942_c), EC 2.4.2.9
   Uracil + PRPP => PPi + H+ + UMP  (cytosol)
   Genes: acg:AWM71_01795 or acg:AWM71_05515

11. Ump Kinase (rxn32095_c), EC 2.7.4.14, 2.7.4.22, 2.7.4.4
   ATP + H+ + UMP <=> UDP + ADP  (cytosol)
   Genes: acg:AWM71_01385 or acg:AWM71_06970

12. Rxnqt-4150 (rxn31059_c), EC 3.1.3.5
   H2O + UMP => Uridine + Phosphate  (cytosol)
   Genes: bana:BARAN1_0251

13. Uridine:Phosphate Alpha-D-Ribosyltransferase (rxn01366_c), EC 2.4.2.2, 2.4.2.3
   Phosphate + Uridine <=> Uracil + Ribose 1-phosphate  (cytosol)
   Genes: pbf:CFX0092_A2771

14. ATP:deoxyuridine 5'-phosphotransferase (rxn01518_c), EC 2.7.1.21
   ATP + Deoxyuridine <=> ADP + H+ + dUMP  (cytosol)
   Genes: acg:AWM71_05495

15. 5,10-Methylenetetrahydrofolate:dUMP C-methyltransferase (rxn32556_c), EC 2.1.1.45
   5-10-Methylenetetrahydrofolate + dUMP => dTMP + Dihydrofolate  (cytosol)
   Genes: acg:AWM71_07225

16. Thymidylate Kinase (rxn33672_c), EC 2.7.4.12, 2.7.4.13, 2.7.4.9
   dTMP + ATP + H+ <=> dTDP + ADP  (cytosol)
   Genes: acg:AWM71_04195

17. 5'-nucleotidase (dTMP) (rxn29955_c), EC 3.1.3.35, 3.1.3.5
   H2O + dTMP => Thymidine + Phosphate  (cytosol)
   Genes: bana:BARAN1_0251

18. ATP:thymidine 5'-phosphotransferase (rxn01143_c), EC 2.7.1.21
   Thymidine + ATP <=> dTMP + ADP + H+  (cytosol)
   Genes: acg:AWM71_05495

19. CTP synthase (rxn33242_c), EC 6.3.4.2
   ATP + L-Glutamine + UTP + H2O => ADP + Phosphate + L-Glutamate + CTP + 2 H+  (cytosol)
   Genes: acg:AWM71_03355

20. Utp:Ammonia Ligase (Adp-Forming) (rxn32058_c), EC 6.3.4.2
   NH3 + ATP + UTP => ADP + Phosphate + CTP + 2 H+  (cytosol)
   Genes: acg:AWM71_03355

21. Cytidylate Kinase (rxn27766_c), EC 2.7.4.14, 2.7.4.25
   CMP + ATP + H+ <=> CDP + ADP  (cytosol)
   Genes: acg:AWM71_01385

22. ODCase (rxn38244_c), EC 4.1.1.23
   Orotidylic acid + H+ => CO2 + UMP  (cytosol)
   Genes: acg:AWM71_05435

23. CARBPSYN-RXN (rxn38060_c), EC 6.3.5.5
   H2O + 2 ATP + L-Glutamine + H2CO3 => 2 ADP + Phosphate + L-Glutamate + 2 H+ + Carbamoylphosphate  (cytosol)
   Genes: acg:AWM71_03455 or acg:AWM71_03450 or haxi:HAALTHF_04080n

24. ASPCARBTRANS-RXN (rxn35448_c), EC 2.1.3.2
   Carbamoylphosphate + L-Aspartate => Phosphate + H+ + N-Carbamoyl-L-aspartate  (cytosol)
   Genes: acg:AWM71_06420

25. Dihydroorotase (rxn35449_c), EC 3.5.2.3
   N-Carbamoyl-L-aspartate + H+ <=> S-Dihydroorotate + H2O  (cytosol)
   Genes: scar:DWB96_08395 or acg:AWM71_06425

26. (S)-Dihydroorotate:Nad+ Oxidoreductase (rxn01361_c), EC 1.3.1.14, 1.3.3.2
   NAD + S-Dihydroorotate <=> Orotate + NADH + H+  (cytosol)
   Genes: metc:MTCT_1105

27. OPRT (rxn38243_c), EC 2.4.2.10
   PPi + H+ + Orotidylic acid <=> PRPP + Orotate  (cytosol)
   Genes: acg:AWM71_05440

28. Dihydroorotate Dehydrogenase (Ambiguous) (rxn38082_c), EC 1.3.3.1, 1.3.98.1
   O2 + S-Dihydroorotate => H2O2 + Orotate  (cytosol)
   Genes: acg:AWM71_06430

29. 5'-Nucleotidase (Dcmp) (rxn29952_c), EC 3.1.3.-, 3.1.3.5
   H2O + dCMP => Deoxycytidine + Phosphate  (cytosol)
   Genes: bana:BARAN1_0251

30. Cytidine-5'-Monophosphate Phosphohydrolase (rxn32982_c), EC 3.1.3.5, 3.1.3.91
   H2O + CMP => Cytidine + Phosphate  (cytosol)
   Genes: bana:BARAN1_0251